# Cardiolipin Biosynthesis CL(18:0/18:1(11Z)/18:0/22:6(4Z,7Z,10Z,13Z,16Z,19Z)) (SMP0078307, PW079323)

Organism: Bos taurus
Category: Metabolite Pathway / Metabolic
Propagated by homology from SMP0028109

## Description
Cardiolipin (CL) is an important component of the inner mitochondrial membrane where it constitutes about 20% of the total lipid composition. It is essential for the optimal function of numerous enzymes that are involved in mitochondrial energy metabolism. (Wikipedia) Cardiolipin biosynthesis occurs mainly in the mitochondria, but there also exists an alternative synthesis route for CDP-diacylglycerol that takes place in the endoplasmic reticulum. This second route may supplement this pathway. All membrane-localized enzymes are coloured dark green in the image. First, dihydroxyacetone phosphate (or glycerone phosphate) from glycolysis is used by the cytosolic enzyme glycerol-3-phosphate dehydrogenase [NAD(+)] to synthesize sn-glycerol 3-phosphate. Second, the mitochondrial outer membrane enzyme glycerol-3-phosphate acyltransferase esterifies an acyl-group to the sn-1 position of sn-glycerol 3-phosphate to form 1-acyl-sn-glycerol 3-phosphate (lysophosphatidic acid or LPA). Third, the enzyme 1-acyl-sn-glycerol-3-phosphate acyltransferase converts LPA into phosphatidic acid (PA or 1,2-diacyl-sn-glycerol 3-phosphate) by esterifying an acyl-group to the sn-2 position of the glycerol backbone. PA is then transferred to the inner mitochondrial membrane to continue cardiolipin synthesis. Fourth, magnesium-dependent phosphatidate cytidylyltransferase catalyzes the conversion of PA into CDP-diacylglycerol. Fifth, CDP-diacylglycerol--glycerol-3-phosphate 3-phosphatidyltransferase synthesizes phosphatidylglycerophosphate (PGP). Sixth, phosphatidylglycerophosphatase and protein-tyrosine phosphatase dephosphorylates PGP to form phosphatidylglycerol (PG). Last, cardiolipin synthase catalyzes the synthesis of cardiolipin by transferring a phosphatidyl group from a second CDP-diacylglycerol to PG. It requires a divalent metal cation cofactor.

## Reactions and transport
1. NADH + Dihydroxyacetone phosphate + Hydrogen Ion => NAD + Glycerol 3-phosphate; catalysed by Glycerol-3-phosphate dehydrogenase [NAD(+)], cytoplasmic (GPD1)
2. Stearoyl-CoA + Glycerol 3-phosphate => Coenzyme A + LPA(18:0/0:0); catalysed by Dihydroxyacetone phosphate acyltransferase (GNPAT)
3. LPA(18:0/0:0) + cis-Vaccenoyl-CoA => Coenzyme A + PA(18:0/18:1(11Z)); catalysed by 1-acyl-sn-glycerol-3-phosphate acyltransferase delta (AGPAT4)
4. Transport: PA(18:0/18:1(11Z)) [Mitochondrial Outer Membrane] => PA(18:0/18:1(11Z)) [Mitochondrial Inner Membrane]
5. Cytidine triphosphate + PA(18:0/18:1(11Z)) => CDP-DG(18:0/18:1(11Z)) + Pyrophosphate; catalysed by Phosphatidate cytidylyltransferase 2 (CDS2); EC 2.7.7.41
6. CDP-DG(18:0/18:1(11Z)) + Glycerol 3-phosphate => Cytidine monophosphate + PGP(18:0/18:1(11Z)); catalysed by CDP-diacylglycerol--glycerol-3-phosphate 3-phosphatidyltransferase, mitochondrial (PGS1); EC 2.7.8.5
7. Water + PGP(18:0/18:1(11Z)) => PG(18:0/18:1(11Z)) + Phosphate; catalysed by Protein tyrosine phosphatase, mitochondrial 1 (PTPMT1)
8. CDP-DG(18:0/22:6(4Z,7Z,10Z,13Z,16Z,19Z)) + PG(18:0/18:1(11Z)) => Cytidine monophosphate + CL(18:0/18:1(11Z)/18:0/22:6(4Z,7Z,10Z,13Z,16Z,19Z)); catalysed by CRLS1 protein (CRLS1)

## Linked pathways
Glycolysis via Dihydroxyacetone phosphate

## Proteins
Glycerol-3-phosphate dehydrogenase [NAD(+)], cytoplasmic (GPD1, Q5EA88); Phosphatidate cytidylyltransferase 2 (CDS2, A0JNC1); Dihydroxyacetone phosphate acyltransferase (GNPAT, A4IF87); CDP-diacylglycerol--glycerol-3-phosphate 3-phosphatidyltransferase, mitochondrial (PGS1, Q2KJ28); CRLS1 protein (CRLS1, A5PJS7); Protein tyrosine phosphatase, mitochondrial 1 (PTPMT1, Q2NKZ7); 1-acyl-sn-glycerol-3-phosphate acyltransferase delta (AGPAT4, Q5E9R2)

## Metabolites
CDP-DG(18:0/18:1(11Z)); CDP-DG(18:0/22:6(4Z,7Z,10Z,13Z,16Z,19Z)); CL(18:0/18:1(11Z)/18:0/22:6(4Z,7Z,10Z,13Z,16Z,19Z)); Coenzyme A; Cytidine monophosphate; Cytidine triphosphate; Dihydroxyacetone phosphate; Glycerol 3-phosphate; Hydrogen Ion; LPA(18:0/0:0); NAD; NADH; PA(18:0/18:1(11Z)); PG(18:0/18:1(11Z)); PGP(18:0/18:1(11Z)); Phosphate; Pyrophosphate; Stearoyl-CoA; Water; cis-Vaccenoyl-CoA

## References
PMID 22409430, PMID 16305752, PMID 19393038